Flavonoid, isoflavonoid, and polyphenol metabolism in Escherichia coli KTE29
Subsystem of AGORA2 Escherichia coli KTE29, a genome-scale metabolic model of Escherichia coli KTE29, version 2.01. It holds 22 reactions and 20 genes.

1. S-Adenosyl-L-methionine:zymosterol C-methyltransferase (AMZMT)
   S-Adenosyl-L-methionine + zymosterol ⇌ S-Adenosyl-L-homocysteine + Fecosterol + proton  (cytosol)
   Genes: WEQ_RS08710 or WP_000816232.1

2. S-Adenosyl-L-methionine: Cycloartenol Methyltransferase (CARTNLMT)
   S-Adenosyl-L-methionine + Cycloartenol ⇌ 24-Methylenecycloartanol + S-Adenosyl-L-homocysteine + proton  (cytosol)
   Genes: WEQ_RS08710 or WP_000816232.1

3. S-Adenosyl-L-methionine:cytochrome-c-L-lysine N6-methyltransferase (CCLYSMT)
   Protein N6,N6-dimethyl-L-lysine + S-Adenosyl-L-methionine ⇌ Protein N6,N6,N6-trimethyl-L-lysine + S-Adenosyl-L-homocysteine  (cytosol)
   Genes: WEQ_RS11500

4. S-Adenosyl-L-methionine:calmodulin-L-lysine N6-methyltransferase (CLYSMT)
   S-Adenosyl-L-methionine + Calmodulin L-lysine ⇌ S-Adenosyl-L-homocysteine + Calmodulin N6-methyl-L-lysine + proton  (cytosol)
   Genes: WEQ_RS11500

5. S-adenosyl-L-methionine:16-methoxy-2,3-dihydro-3-hydroxytabersonine N-methyltransferase (MDHHTMT)
   16-Methoxy-2,3-dihydro-3-hydroxytabersonine + S-Adenosyl-L-methionine ⇌ S-Adenosyl-L-homocysteine + Deacetoxyvindoline + proton  (cytosol)
   Genes: WP_000805455.1 or WEQ_RS00335

6. S-Adenosyl-L-methionine:5,7,4-trihydroxyflavone 4-O-methyltransferase (SMTHFMT)
   S-Adenosyl-L-methionine + Apigenin ⇌ Acacetin + S-Adenosyl-L-homocysteine + proton  (cytosol)
   Genes: WP_000098911.1 or WEQ_RS14415

7. hydroxycinnamoyl-CoA:anthocyanidin 3,5-diglucoside 5-O-glucoside-6-O-hydroxycinnamoyltransferase (HCCOAHCLT)
   Caffeoyl-CoA + Pelargonidin 3,5-di-beta-D-glucoside ⇌ Coenzyme A + proton + Pelargonidin 3-glucoside 5-caffeoylglucoside  (cytosol)
   Genes: WEQ_RS04220

8. hydroxycinnamoyl-CoA:anthocyanidin 3,5-diglucoside 5-O-glucoside-6-O-hydroxycinnamoyltransferase (HCCOAHCMLT)
   Caffeoyl-CoA + Delphinidin 3,5-diglucoside ⇌ Coenzyme A + Delphinidin 3-glucoside 5-caffoyl-glucoside + proton  (cytosol)
   Genes: WEQ_RS04220

9. hydroxycinnamoyl-CoA:anthocyanidin 3,5-diglucoside 5-O-glucoside-6-O-hydroxycinnamoyltransferase (HCCOAHCT)
   4-coumaroyl-CoA(4-) + Pelargonidin 3,5-di-beta-D-glucoside ⇌ Pelargonidin 3-O-beta-D-glucoside 5-O-(6-coumaroyl-beta-D-glucoside) + Coenzyme A  (cytosol)
   Genes: WEQ_RS04220

10. hydroxycinnamoyl-CoA:anthocyanidin 3,5-diglucoside 5-O-glucoside-6-O-hydroxycinnamoyltransferase (HCLCOAHCT)
   4-coumaroyl-CoA(4-) + Delphinidin 3,5-diglucoside ⇌ Delphinidin 3-O-beta-D-glucoside 5-O-(6-coumaroyl-beta-D-glucoside) + Coenzyme A  (cytosol)
   Genes: WEQ_RS04220

11. hydroxycinnamoyl-CoA:anthocyanidin 3,5-diglucoside 5-O-glucoside-6-O-hydroxycinnamoyltransferase (HCMLCOAHCLT)
   Caffeoyl-CoA + Cyanin ⇌ Cyanidin 3-glucoside 5-caffeoylglucoside + Coenzyme A + proton  (cytosol)
   Genes: WEQ_RS04220

12. hydroxycinnamoyl-CoA:anthocyanidin 3,5-diglucoside 5-O-glucoside-6-O-hydroxycinnamoyltransferase (HCMLCOAHCT)
   4-coumaroyl-CoA(4-) + Cyanin ⇌ Cyanidin 3-O-beta-D-glucoside 5-O-(6-coumaroyl-beta-D-glucoside) + Coenzyme A  (cytosol)
   Genes: WEQ_RS04220

13. Kievitone-hydrate hydro-lyase (KVTNHHL)
   Kievitone hydrate ⇌ Water + Kievitone  (cytosol)
   Genes: WEQ_RS16310

14. 4-Methylumbelliferyl-acetate acylhydrolase (MBFRLAAH)
   4-Methylumbelliferyl acetate + Water ⇌ Acetate + proton + Hymecromone  (cytosol)
   Genes: WP_000801838.1 or WEQ_RS20190

15. Malonyl-CoA:anthranilate N-malonyltransferase (MCOAMT)
   anthranilate + Malonyl-CoA ⇌ Coenzyme A + N-Malonylanthranilate  (cytosol)
   Genes: WEQ_RS00185 or WP_001186650.1

16. (R)-mandelate:NAD+ 2-oxidoreductase (MNDLTOR)
   Nicotinamide adenine dinucleotide + (R)-Mandelate ⇌ Benzoylformate + proton + Nicotinamide adenine dinucleotide - reduced  (cytosol)
   Genes: WP_001289162.1 or WEQ_RS05740 or WP_000799956.1

17. (R)-(+)-Citronellal:NAD+ Oxidoreductase (RCTRNLOR)
   Water + Nicotinamide adenine dinucleotide + (R)-(+)-Citronellal ⇌ Citronellate + 2 proton + Nicotinamide adenine dinucleotide - reduced  (cytosol)
   Genes: WP_001289162.1 or WEQ_RS05740 or WP_000799956.1

18. (S)-(-)-Citronellal:NAD+ Oxidoreductase (SCTRNLOR)
   Water + Nicotinamide adenine dinucleotide + (S)-3,7-Dimethyloct-6-enal ⇌ Citronellate + 2 proton + Nicotinamide adenine dinucleotide - reduced  (cytosol)
   Genes: WP_001289162.1 or WEQ_RS05740 or WP_000799956.1

19. thiomorpholine-3-carboxylate:NADP+ 5,6-oxidoreductase (TMCOR)
   Nicotinamide adenine dinucleotide phosphate + Thiomorpholine 3-carboxylate ⇌ 3,4-Dehydrothiomorpholine-3-carboxylate + proton + Nicotinamide adenine dinucleotide phosphate - reduced  (cytosol)
   Genes: WEQ_RS17850 or WP_001028095.1

20. thiomorpholine-3-carboxylate:NAD+ 5,6-oxidoreductase (TMRPNCOR)
   Nicotinamide adenine dinucleotide + Thiomorpholine 3-carboxylate ⇌ 3,4-Dehydrothiomorpholine-3-carboxylate + proton + Nicotinamide adenine dinucleotide - reduced  (cytosol)
   Genes: WP_001028095.1 or WEQ_RS17850

21. violaxanthin-neoxanthin isomerase (epoxide-opening) (VXNTHNNI)
   Violaxanthin ⇌ Neoxanthin  (cytosol)
   Genes: WEQ_RS01005 or WEQ_RS18985

22. violaxanthin-neoxanthin isomerase (epoxide-opening) (VXTHNNXI)
   9-cis-Neoxanthin ⇌ 9-cis-Violaxanthin  (cytosol)
   Genes: WEQ_RS18985 or WEQ_RS01005

Genes: WEQ_RS08710, WP_000816232.1, WEQ_RS11500, WEQ_RS04220, WEQ_RS16310, WP_000801838.1, WEQ_RS20190, WEQ_RS00185, WP_001186650.1, WP_000805455.1, WEQ_RS00335, WP_001289162.1, WEQ_RS05740, WP_000799956.1, WP_000098911.1, WEQ_RS14415, WEQ_RS17850, WP_001028095.1, WEQ_RS01005, WEQ_RS18985